One subsystem of model_aferrooxidans_new (ruirnunes/MicrobialCommunity), a genome-scale metabolic model of an organism or community that the file does not name: 25 reactions and 21 genes.

1. 5-Aminolevulinate <=> (S)-4-Amino-5-oxopentanoate, EC 5.4.3.8
   5-Aminolevulinate <=> (S)-4-Amino-5-oxopentanoate  (inside)
   Genes: ACU54886 or ACU53222
   KEGG R02272

2. L-Glutamyl-tRNA(Glu) + NADPH + H+ <=> (S)-4-Amino-5-oxopentanoate + tRNA(Glu) + NADP+, EC 1.2.1.70
   L-Glutamyl-tRNA(Glu) + H+ + NADPH <=> NADP+ + tRNA(Glu) + (S)-4-Amino-5-oxopentanoate  (inside)
   Genes: ACU53218
   KEGG R04109

3. tRNA(Glu) + L-Glutamate + ATP <=> L-Glutamyl-tRNA(Glu) + Diphosphate + AMP, EC 6.1.1.17, 6.1.1.24
   L-Glutamate + ATP + tRNA(Glu) <=> Diphosphate + L-Glutamyl-tRNA(Glu) + AMP  (inside)
   Genes: ACU54451
   KEGG R05578

4. Cobalt-precorrin 5B + S-Adenosyl-L-methionine <=> Cobalt-precorrin 6 + S-Adenosyl-L-homocysteine, EC 2.1.1.195
   S-Adenosyl-L-methionine + Cobalt-precorrin 5B <=> Cobalt-precorrin 6 + S-Adenosyl-L-homocysteine  (inside)
   Genes: ACU53754
   KEGG R07773

5. S-Adenosyl-L-methionine + Precorrin 4 <=> S-Adenosyl-L-homocysteine + Precorrin 5, EC 2.1.1.133
   Precorrin 4 + S-Adenosyl-L-methionine <=> Precorrin 5 + S-Adenosyl-L-homocysteine  (inside)
   Genes: ACU53753
   KEGG R05181

6. Cobyrinate + 2 L-Glutamine + 2 ATP + 2 H2O <=> Cob(II)yrinate a,c diamide + 2 L-Glutamate + 2 ADP + 2 Orthophosphate, EC 6.3.5.11
   2 H2O + 2 ATP + Cobyrinate + 2 L-Glutamine <=> 2 L-Glutamate + Cob(II)yrinate a,c diamide + 2 ADP + 2 Orthophosphate  (inside)
   Genes: ACU53752
   KEGG R05815

7. 2 ATP + 2 Cob(II)yrinate a,c diamide + [Reduced NADPH---hemoprotein reductase] <=> 2 Triphosphate + 2 Adenosyl cobyrinate a,c diamide + [Oxidized NADPH---hemoprotein reductase], EC 2.5.1.17
   2 Cob(II)yrinate a,c diamide + 2 ATP + [Reduced NADPH---hemoprotein reductase] <=> [Oxidized NADPH---hemoprotein reductase] + 2 Triphosphate + 2 Adenosyl cobyrinate a,c diamide  (inside)
   Genes: ACU53751 or ACU53672
   KEGG R12184

8. ATP + Cob(I)alamin <=> Triphosphate + Cobamide coenzyme, EC 2.5.1.17
   ATP + Cob(I)alamin <=> Cobamide coenzyme + Triphosphate  (inside)
   Genes: ACU53751 or ACU53672
   KEGG R01492

9. Cob(I)yrinate a,c diamide + ATP <=> Adenosyl cobyrinate a,c diamide + Triphosphate, EC 2.5.1.17
   ATP + Cob(I)yrinate a,c diamide <=> Triphosphate + Adenosyl cobyrinate a,c diamide  (inside)
   Genes: ACU53672 or ACU53751
   KEGG R05220

10. ATP + Cobinamide <=> Triphosphate + Adenosyl cobinamide, EC 2.5.1.17
   Cobinamide + ATP <=> Adenosyl cobinamide + Triphosphate  (inside)
   Genes: ACU53751 or ACU53672
   KEGG R07268

11. Adenosyl cobinamide + ATP <=> Adenosyl cobinamide phosphate + ADP, EC 2.7.1.156
   Adenosyl cobinamide + ATP <=> Adenosyl cobinamide phosphate + ADP  (inside)
   Genes: ACU53497
   KEGG R05221

12. Adenosyl cobinamide phosphate + GTP <=> Adenosine-GDP-cobinamide + Diphosphate, EC 2.7.7.62
   Adenosyl cobinamide phosphate + GTP <=> Adenosine-GDP-cobinamide + Diphosphate  (inside)
   Genes: ACU53497
   KEGG R05222

13. Adenosyl cobinamide + GTP <=> Adenosyl cobinamide phosphate + GDP, EC 2.7.1.156
   Adenosyl cobinamide + GTP <=> Adenosyl cobinamide phosphate + GDP  (inside)
   Genes: ACU53497
   KEGG R06558

14. Uroporphyrinogen III <=> Coproporphyrinogen III + 4 CO2, EC 4.1.1.37
   Uroporphyrinogen III <=> 4 CO2 + Coproporphyrinogen III  (inside)
   Genes: ACU54744
   KEGG R03197

15. Coproporphyrinogen III + 3 Oxygen <=> Coproporphyrin III + 3 Hydrogen peroxide, EC 1.3.3.15
   3 Oxygen + Coproporphyrinogen III <=> Coproporphyrin III + 3 Hydrogen peroxide  (inside)
   Genes: ACU54745
   KEGG R04178

16. Fe-coproporphyrin III + 2 H+ <=> Coproporphyrin III + Fe2+, EC 4.99.1.9
   2 H+ + Fe-coproporphyrin III <=> Coproporphyrin III + Fe2+  (inside)
   Genes: ACU54442
   KEGG R11329

17. ATP + Protoporphyrin + Magnesium cation + H2O <=> ADP + Orthophosphate + Magnesium protoporphyrin + 2 H+, EC 6.6.1.1
   H2O + Protoporphyrin + ATP + Magnesium cation <=> 2 H+ + ADP + Magnesium protoporphyrin + Orthophosphate  (inside)
   Genes: ACU53762 or ACU53763
   KEGG R03877

18. Fe-coproporphyrin III + 2 S-Adenosyl-L-methionine <=> Heme + 2 CO2 + 2 5'-Deoxyadenosine + 2 L-Methionine, EC 1.3.98.6
   2 S-Adenosyl-L-methionine + Fe-coproporphyrin III <=> Heme + 2 L-Methionine + 2 CO2 + 2 5'-Deoxyadenosine  (inside)
   Genes: ACU54081
   KEGG R12002

19. Heme + H2O + trans,trans-Farnesyl diphosphate <=> Heme O + Diphosphate, EC 2.5.1.141
   H2O + Heme + trans,trans-Farnesyl diphosphate <=> Diphosphate + Heme O  (inside)
   Genes: ACU54627
   KEGG R07411

20. Fe-coproporphyrin III + 2 Hydrogen peroxide <=> Heme + 2 CO2 + 4 H2O, EC 1.3.98.5
   2 Hydrogen peroxide + Fe-coproporphyrin III <=> 4 H2O + Heme + 2 CO2  (inside)
   Genes: ACU54757
   KEGG R11522

21. Nicotinate D-ribonucleotide + Dimethylbenzimidazole <=> Nicotinate + N1-(5-Phospho-alpha-D-ribosyl)-5,6-dimethylbenzimidazole + H+, EC 2.4.2.21
   Dimethylbenzimidazole + Nicotinate D-ribonucleotide <=> H+ + Nicotinate + N1-(5-Phospho-alpha-D-ribosyl)-5,6-dimethylbenzimidazole  (inside)
   Genes: ACU54746
   KEGG R04148

22. 2 5-Aminolevulinate <=> Porphobilinogen + 2 H2O, EC 4.2.1.24
   2 5-Aminolevulinate <=> 2 H2O + Porphobilinogen  (inside)
   Genes: ACU53221
   KEGG R00036

23. 4 Porphobilinogen + H2O <=> Hydroxymethylbilane + 4 Ammonia, EC 2.5.1.61
   H2O + 4 Porphobilinogen <=> 4 Ammonia + Hydroxymethylbilane  (inside)
   Genes: ACU53219
   KEGG R00084

24. Hydroxymethylbilane <=> Uroporphyrinogen I + H2O
   Hydroxymethylbilane <=> H2O + Uroporphyrinogen I  (inside)
   KEGG R03166

25. Uroporphyrinogen I <=> Coproporphyrinogen I + 4 CO2, EC 4.1.1.37
   Uroporphyrinogen I <=> 4 CO2 + Coproporphyrinogen I  (inside)
   Genes: ACU54744
   KEGG R04972

Subsystem: Porphyrin and chlorophyll metabolism